Reactions with no subsystem in Corynebacterium glucuronolyticum DSM 44120
Subsystem of EMBL GEMs Corynebacterium glucuronolyticum DSM 44120, a genome-scale metabolic model of Corynebacterium glucuronolyticum DSM 44120. It holds 9 reactions and 6 genes.

1. 4 carboxymuconolactone decarboxylase (CMLDC), EC 4.1.1.44
   4-Carboxymuconolactone => CO2 + H+ + 5-Oxo-4,5-dihydrofuran-2-acetate  (cytosol)

2. NAD(P)H-flavin oxidoreductase (FLDO), EC 1.5.1.39
   Reduced FMN + NADP+ => FMN + H+ + NADPH  (cytosol)
   Genes: CGLUCO_RS06985 [WP_005389893_1]

3. Acetohydroxy acid isomeroreductase (KARA1i), EC 1.1.1.86
   (S)-2-Acetolactate + H+ + NADPH => (R)-2,3-Dihydroxy-3-methylbutanoate + NADP+  (cytosol)
   Genes: ilvC [WP_005396122_1]

4. Nicotinate phosphoribosyltransferase (NCTPPRT)
   Nicotinate D-ribonucleotide + Diphosphate <=> H+ + Nicotinate + 5-Phospho-alpha-D-ribose 1-diphosphate  (cytosol)
   Genes: CGLUCO_RS10235 [WP_084036110_1]

5. Phosphoglucosamine mutase (PGAMTi), EC 5.4.2.10
   D-Glucosamine 6-phosphate => D-Glucosamine 1-phosphate  (cytosol)

6. Phosphoglycerate mutase (PGM_1), EC 5.4.2.12
   3-Phospho-D-glycerate <=> D-Glycerate 2-phosphate  (cytosol)
   Genes: CGLUCO_RS09470 [WP_005389217_1]

7. PPGKr, EC 3.1.3.9
   D-Glucose 6-phosphate + H2O => D-Glucose + Phosphate  (cytosol)
   Genes: ppgK [WP_005389825_1]

8. Phosphonate hydrogenase (periplasm) (PPTHpp)
   H2O + Phosphonate => H2 + Phosphate  (periplasm)
   Genes: phoA [WP_084037219_1]

9. Biomass reaction (Growth)
   0.000215957 10-Formyltetrahydrofolate + 0.497466 L-Alanine + 0.000215957 S-Adenosyl-L-methionine + 0.286451 L-Arginine + 0.233442 L-Asparagine + 0.233442 L-Aspartate + 52.4155 ATP + 0.00504062 Calcium + 0.00504062 Chloride + 0.000557809 CoA + 9.68419e-05 Co2+ + 0.129292 CTP + 0.000686609 Cu2+ + 0.0886878 L-Cysteine + 0.0253397 DATP + 0.0261638 DCTP + 0.0261638 DGTP + 0.0253397 DTTP + 0.000215957 FAD + 0.00650293 Fe2+ + 0.00756142 Fe3+ + 0.254849 L-Glutamine + 0.254849 L-Glutamate + 0.59329 Glycine + 0.208303 GTP + 47.0666 H2O + 0.0917461 L-Histidine + 0.281354 L-Isoleucine + 0.189029 Potassium + 0.436303 L-Leucine + 0.332324 L-Lysine + 0.148832 L-Methionine + 0.00840103 Magnesium + 0.000215957 5,10-Methylenetetrahydrofolate + 0.000669178 Mn2+ + 9.68419e-05 Menaquinol 8 + 0.00177318 NAD+ + 0.000432883 NADP+ + 0.179414 L-Phenylalanine + 0.214074 L-Proline + 0.000215957 Pyridoxal 5'-phosphate + 0.000215957 Riboflavin + 0.208977 L-Serine + 0.004201 Sulfate + 0.000215957 5,6,7,8-Tetrahydrofolate + 0.000215957 Thiamine diphosphate + 0.245675 L-Threonine + 0.0550478 L-Tryptophan + 0.133541 L-Tyrosine + 0.0968419 Undecaprenyl-diphospho-N-acetylmuramoyl-(N-acetylglucosamine)-L-ala-D-glu-meso-2,6-diaminopimeloyl-D-ala-D-ala + 0.139553 UTP + 0.409798 L-Valine + 0.000330231 Zinc => 52.2462 ADP + 52.2462 H+ + 52.242 Phosphate + 0.749462 Diphosphate  (cytosol)